One subsystem of blankName (bioengtaltech/eciYali5-GEM), a genome-scale metabolic model of Yarrowia lipolytica CLIB122: 3 reactions and 3 genes.

1. phenylpyruvate decarboxylase
   H+_p+1 + keto-phenylpyruvate + 2.31181 prot_Q6C9L5 => carbon dioxide + phenylacetaldehyde  (cytoplasm)
   Genes: YALI0D10131g

2. phenylpyruvate decarboxylase
   H+_p+1 + keto-phenylpyruvate + 0.751488 prot_Q6CDI5 => carbon dioxide + phenylacetaldehyde  (cytoplasm)
   Genes: YALI0C00253g

3. phenylpyruvate decarboxylase
   H+_p+1 + keto-phenylpyruvate + 0.568794 prot_Q6CA04 => carbon dioxide + phenylacetaldehyde  (cytoplasm)
   Genes: YALI0D06930g

Subsystem: Phenylalanine metabolism